Nitrogen cycle - Serratia grimesii
KEGG pathway sgri01310
Organism: Serratia grimesii (Prokaryotes > Bacteria > Enterobacteria > Serratia)
Genes are placed on KEGG's reference pathway by orthology. The organism may not use every step.
Only part of this genome's gene assignments is listed here.
Class: Pathway map

This map is essentially the same as map00910 Nitrogen metabolism, but an emphasis here is how chemical compounds are transformed as a biogeochemical cycle and how different microorganisms are involved in specific transformation processes represented by KEGG module M numbers. They include: nitrogen fixation of converting atmospheric nitrogen to ammonia by diazotrophs, such as Rhizobium and Klebsiella, nitrification or oxidation of ammonia to nitrite and nitrate by denitrifying bacteria, such as Nitrosospira, denitrification or reduction of nitrate ultimately to molecular nitrogen by denitrifying bacteria, such as Pseudomonas, dissimilatory nitrate reduction from nitrate to ammonia by many bacteria including Enterobacteria, and annamox or anaerobic ammonium oxidation for conversion of nitrite and ammonium ion directly to molecular nitrogen by certain Planctomycetota. In the nitrogen cycle, eukaryotes are involved only in the energy-consuming assimilatory nitrate reduction. More details of organism groups responsible for each transformation step can be viewed from Taxonomy mapping.

Dissimilatory nitrate reduction, nitrate => ammonia (module M00530, complete in this genome):
(1) Nitrate => Nitrite. Nitrite + Acceptor + H2O <=> Nitrate + Reduced acceptor (R00798, EC 1.7.99.-). Catalysed by nitrate reductase / nitrite oxidoreductase, alpha subunit: narG (SGBXF1_02924); nitrate reductase / nitrite oxidoreductase, beta subunit: narH (SGBXF1_02923); nitrate reductase gamma subunit: narI (SGBXF1_02921); nitrate reductase (cytochrome): napA (SGBXF1_03561); nitrate reductase (cytochrome), electron transfer subunit: napB (SGBXF1_03560). Alternatively: Nitrate + Hydroquinone <=> Nitrite + Quinone + H2O (R09497, EC 1.7.5.1). Catalysed by nitrate reductase / nitrite oxidoreductase, alpha subunit: narG; nitrate reductase / nitrite oxidoreductase, beta subunit: narH; nitrate reductase gamma subunit: narI. Alternatively: 2 Ferrocytochrome + Nitrate <=> 2 Ferricytochrome + Nitrite + H2O (R03071, EC 1.9.6.1). Catalysed by nitrate reductase (cytochrome): napA.
(2) Nitrite => Ammonia. Ammonia + 3 NAD+ + 2 H2O <=> Nitrite + 3 NADH + 3 H+ (R00787, EC 1.7.1.15). Catalysed by nitrite reductase (NADH) large subunit: nasD (SGBXF1_04535); nitrite reductase (NADH) small subunit: nirD (SGBXF1_04536).

Modules complete in this genome:
Dissimilatory nitrate reduction, nitrate => ammonia (M00530)
